A KEGG organism pathway
Organism: Aestuariibaculum sp. YM273 (Prokaryotes > Bacteria > Bacteroidota > Aestuariibaculum) (part 5 of 6)
Projected from a reference pathway through KEGG orthologs, so not all of it need apply to this organism.

Further reactions
  (2E)-Octadecenoyl-[acp] <=> Octadecanoyl-[acyl-carrier protein]. (2E)-Octadecenoyl-[acp] + NADH + H+ <=> Octadecanoyl-[acyl-carrier protein] + NAD+ (R07765, EC 1.3.1.9). Catalysed by enoyl-[acyl-carrier protein] reductase I: RBH94_15965; enoyl-[acyl-carrier protein] reductase II: RBH94_15645.
  Links beta-Carotene and Zeaxanthin. beta-Carotene + 4 Reduced ferredoxin + 2 H+ + 2 Oxygen <=> Zeaxanthin + 4 Oxidized ferredoxin + 2 H2O (R09747, EC 1.14.15.24). Catalysed by beta-carotene 3-hydroxylase: RBH94_00265.
  CoA <=> Acyl-carrier protein. CoA + Apo-[acyl-carrier protein] <=> Adenosine 3',5'-bisphosphate + Acyl-carrier protein (R01625, EC 2.7.8.-). Catalysed by 4'-phosphopantetheinyl transferase: RBH94_04430.
  Acyl-carrier protein <=> Pantetheine 4'-phosphate. Acyl-carrier protein + H2O <=> Pantetheine 4'-phosphate + Apo-[acyl-carrier protein] (R01623, EC 3.1.4.14). Catalysed by acyl carrier protein phosphodiesterase: RBH94_13070.
  Hexadecanoyl-[acp] <=> Hexadecenoyl-[acyl-carrier protein]. Hexadecanoyl-[acp] + 2 Reduced ferredoxin + Oxygen + 2 H+ <=> Hexadecenoyl-[acyl-carrier protein] + 2 Oxidized ferredoxin + 2 H2O (R08161, EC 1.14.19.2). Catalysed by acyl-[acyl-carrier protein] desaturase: RBH94_05140.
  Acetoacetyl-CoA <=> (S)-3-Hydroxybutanoyl-CoA. (S)-3-Hydroxybutanoyl-CoA + NADP+ <=> Acetoacetyl-CoA + NADPH + H+ (R01976, EC 1.1.1.157). Catalysed by 3-hydroxybutyryl-CoA dehydrogenase: RBH94_15575.
  Propanoyl-CoA <=> Propanoyl phosphate. Propanoyl-CoA + Orthophosphate <=> Propanoyl phosphate + CoA (R00921, EC 2.3.1.8). Catalysed by phosphate acetyltransferase: pta.
  Propanoyl-CoA <=> 2-Methylacetoacetyl-CoA. Propanoyl-CoA + Acetyl-CoA <=> CoA + 2-Methylacetoacetyl-CoA (R00927, EC 2.3.1.16). Catalysed by acetyl-CoA acyltransferase: RBH94_10610.
  L-Glutamate <=> L-Glutamine. L-Glutamine + H2O <=> L-Glutamate + Ammonia (R00256, EC 6.3.5.5). Catalysed by carbamoyl-phosphate synthase large subunit: carB; carbamoyl-phosphate synthase small subunit: carA.
  2-Oxoglutaramate <=> 2-Oxoglutarate. 2-Oxoglutaramate + H2O <=> 2-Oxoglutarate + Ammonia (R00269, EC 3.5.1.3). Catalysed by omega-amidase: RBH94_04270.
  L-Glutamate <=> D-Glutamate (R00260, EC 5.1.1.3). Catalysed by glutamate racemase: murI (RBH94_07470).
  2-Oxoglutarate <=> L-Glutamate. 2 L-Glutamate + NADP+ <=> L-Glutamine + 2-Oxoglutarate + NADPH + H+ (R00114, EC 1.4.1.13). Catalysed by glutamate synthase (NADPH) large chain: gltB; glutamate synthase (NADPH) small chain: RBH94_06785.
  L-Glutamate <=> (S)-1-Pyrroline-5-carboxylate. (S)-1-Pyrroline-5-carboxylate + NAD+ + 2 H2O <=> L-Glutamate + NADH + H+ (R00707, EC 1.2.1.88). Catalysed by 1-pyrroline-5-carboxylate dehydrogenase: pruA.
  (4R)-4-Hydroxy-2-oxoglutarate <=> L-erythro-4-Hydroxyglutamate. L-erythro-4-Hydroxyglutamate + 2-Oxoglutarate <=> (4R)-4-Hydroxy-2-oxoglutarate + L-Glutamate (R05052, EC 2.6.1.1). Catalysed by aspartate aminotransferase: RBH94_09465, RBH94_09830.
  L-erythro-4-Hydroxyglutamate <=> L-1-Pyrroline-3-hydroxy-5-carboxylate. L-1-Pyrroline-3-hydroxy-5-carboxylate + NAD+ + 2 H2O <=> L-erythro-4-Hydroxyglutamate + NADH + H+ (R04444, EC 1.2.1.88). Catalysed by 1-pyrroline-5-carboxylate dehydrogenase: pruA.
  L-erythro-4-Hydroxyglutamate <=> L-1-Pyrroline-3-hydroxy-5-carboxylate. L-1-Pyrroline-3-hydroxy-5-carboxylate + NADP+ + 2 H2O <=> L-erythro-4-Hydroxyglutamate + NADPH + H+ (R04445, EC 1.2.1.88). Catalysed by 1-pyrroline-5-carboxylate dehydrogenase: pruA.
  L-erythro-4-Hydroxyglutamate <=> L-4-Hydroxyglutamate semialdehyde. L-erythro-4-Hydroxyglutamate + NADH + H+ <=> L-4-Hydroxyglutamate semialdehyde + NAD+ + H2O (R05051, EC 1.2.1.88). Catalysed by 1-pyrroline-5-carboxylate dehydrogenase: pruA.
  Glycine <=> L-2-Amino-3-oxobutanoic acid. Acetyl-CoA + Glycine <=> CoA + L-2-Amino-3-oxobutanoic acid (R00371, EC 2.3.1.29). Catalysed by glycine C-acetyltransferase: kbl (RBH94_00835), RBH94_11705.
  Glycine <=> L-Threonine. L-Threonine <=> Glycine + Acetaldehyde (R00751, EC 4.1.2.48). Catalysed by threonine aldolase: RBH94_11685.
  Acetate <=> Acetyl adenylate. ATP + Acetate <=> Diphosphate + Acetyl adenylate (R00316, EC 6.2.1.1). Catalysed by acetyl-CoA synthetase: acs.
  Acetyl adenylate <=> Acetyl-CoA. Acetyl adenylate + CoA <=> AMP + Acetyl-CoA (R00236, EC 6.2.1.1). Catalysed by acetyl-CoA synthetase: acs.
  Acetaldehyde <=> Acetate. Acetaldehyde + NADP+ + H2O <=> Acetate + NADPH + H+ (R00711, EC 1.2.1.-). Catalysed by aldehyde dehydrogenase: RBH94_02905.
  alpha-D-Ribose 1,2-cyclic phosphate 5-phosphate <=> D-Ribose 1,5-bisphosphate. alpha-D-Ribose 1,2-cyclic phosphate 5-phosphate + H2O <=> D-Ribose 1,5-bisphosphate (R10205, EC 3.1.4.55). Catalysed by phosphoribosyl 1,2-cyclic phosphate phosphodiesterase: RBH94_13945.
  Pyruvate <=> Acetyl-CoA. Acetyl-CoA + Formate <=> CoA + Pyruvate (R00212, EC 2.3.1.54). Catalysed by formate C-acetyltransferase: pflB (RBH94_10645).
  Pyruvate <=> L-Cysteine. L-Cysteine + H2O <=> Hydrogen sulfide + Pyruvate + Ammonia (R00782, EC 4.4.1.13). Catalysed by cysteine-S-conjugate beta-lyase: RBH94_14995.
  L-Cystine <=> Thiocysteine. L-Cystine + H2O <=> Pyruvate + Ammonia + Thiocysteine (R02408, EC 4.4.1.13). Catalysed by cysteine-S-conjugate beta-lyase: RBH94_14995.
  L-Cysteate <=> 3-Sulfopyruvate. L-Cysteate + 2-Oxoglutarate <=> 3-Sulfopyruvate + L-Glutamate (R02433, EC 2.6.1.1). Catalysed by aspartate aminotransferase: RBH94_09465, RBH94_09830.
  D-Alanine <=> D-Alanyl-D-alanine. ATP + 2 D-Alanine <=> ADP + Orthophosphate + D-Alanyl-D-alanine (R01150, EC 6.3.2.4). Catalysed by D-alanine-D-alanine ligase: RBH94_02485.
  Pyruvate <=> Mercaptopyruvate. Mercaptopyruvate + Thioredoxin <=> Hydrogen sulfide + Pyruvate + Thioredoxin disulfide (R03105, EC 2.8.1.2). Catalysed by thiosulfate/3-mercaptopyruvate sulfurtransferase: RBH94_11425.
  3-Sulfinylpyruvate <=> 3-Sulfino-L-alanine. 3-Sulfino-L-alanine + 2-Oxoglutarate <=> 3-Sulfinylpyruvate + L-Glutamate (R02619, EC 2.6.1.1). Catalysed by aspartate aminotransferase: RBH94_09465, RBH94_09830.
  L-Cysteine + [Enzyme]-cysteine <=> [Enzyme]-S-sulfanylcysteine. [Enzyme]-cysteine + L-Cysteine <=> [Enzyme]-S-sulfanylcysteine + L-Alanine (R07460, EC 2.8.1.7). Catalysed by cysteine desulfurase: RBH94_14625.
  Mercaptopyruvate <=> L-Cysteine. L-Cysteine + 2-Oxoglutarate <=> Mercaptopyruvate + Glutamate (R00896, EC 2.6.1.1). Catalysed by aspartate aminotransferase: RBH94_09465, RBH94_09830.
  Oxaloacetate <=> Phosphoenolpyruvate. Diphosphate + Oxaloacetate <=> Orthophosphate + Phosphoenolpyruvate + CO2 (R00346, EC 4.1.1.38). Catalysed by phosphoenolpyruvate carboxykinase (diphosphate): RBH94_04110.
  Phosphoenolpyruvate <=> Pyruvate. Nucleoside triphosphate + Pyruvate <=> NDP + Phosphoenolpyruvate (R02320, EC 2.7.1.40). Catalysed by pyruvate kinase: pyk.
  Oxaloacetate <=> L-Aspartate. L-Aspartate + H2O + Oxygen <=> Oxaloacetate + Ammonia + Hydrogen peroxide (R00357, EC 1.4.3.16). Catalysed by L-aspartate oxidase: nadB.
  Glyoxylate <=> Glycolate. Glycolate + NAD+ <=> Glyoxylate + NADH + H+ (R00717, EC 1.1.1.29). Catalysed by glycerate dehydrogenase: RBH94_00275.
  2-Oxoglutarate <=> Succinyl-CoA. 2-Oxoglutarate + CoA + NAD+ <=> Succinyl-CoA + CO2 + NADH + H+ (R08549, EC 1.2.1.105). Catalysed by 2-oxoglutarate dehydrogenase E1 component: RBH94_07060; dihydrolipoyl dehydrogenase: lpdA; 2-oxoglutarate dehydrogenase E2 component (dihydrolipoamide succinyltransferase): RBH94_01570, odhB.
  2-Hydroxy-2,4-pentadienoate <=> 2-Hydroxy-6-oxonona-2,4-diene-1,9-dioate. 2-Hydroxy-2,4-pentadienoate + Succinate <=> 2-Hydroxy-6-oxonona-2,4-diene-1,9-dioate + H2O (R02603, EC 3.7.1.14). Catalysed by 2-hydroxy-6-oxonona-2,4-dienedioate hydrolase: RBH94_09240.
  D-Phenylalanine <=> Phenylpyruvate. D-Phenylalanine + H2O + Quinone <=> Phenylpyruvate + Ammonia + Hydroquinone (R01374, EC 1.4.5.1). Catalysed by D-amino-acid dehydrogenase: RBH94_14330.
  Phenylpyruvate <=> 2-Hydroxyphenylacetate. Phenylpyruvate + Oxygen <=> 2-Hydroxyphenylacetate + CO2 (R01372, EC 1.13.11.27). Catalysed by 4-hydroxyphenylpyruvate dioxygenase: hppD.
  L-Phenylalanine <=> 2-Phenylacetamide. L-Phenylalanine + Oxygen <=> 2-Phenylacetamide + CO2 (R00698, EC 1.11.1.21). Catalysed by catalase-peroxidase: katG (RBH94_12805).
  L-Phenylalanine <=> L-Tyrosine. Tetrahydrobiopterin + L-Phenylalanine + Oxygen <=> Dihydrobiopterin + L-Tyrosine + H2O (R01795, EC 1.14.16.1). Catalysed by phenylalanine-4-hydroxylase: RBH94_08965.
  Mandelonitrile <=> Prunasin. Prunasin + H2O <=> Mandelonitrile + D-Glucose (R02558, EC 3.2.1.21). Catalysed by beta-glucosidase: RBH94_00240, RBH94_12260, bglX (RBH94_12730), RBH94_14020.
  Prunasin <=> Amygdalin. Prunasin + D-Glucose <=> Amygdalin + H2O (R02985, EC 3.2.1.21). Catalysed by beta-glucosidase: RBH94_00240, RBH94_12260, bglX, RBH94_14020.
  Isoquercitrin <=> Rutin. Rutin + H2O <=> Isoquercitrin + beta-L-Rhamnose (R13063, EC 3.2.1.40). Catalysed by alpha-L-rhamnosidase: RBH94_03395.
  Quercetin <=> Isoquercitrin. Isoquercitrin + H2O <=> Quercetin + beta-D-Glucose (R13065, EC 3.2.1.21). Catalysed by beta-glucosidase: RBH94_00240, RBH94_12260, bglX, RBH94_14020.
  4-Coumaryl alcohol <=> p-Hydroxyphenyl lignin (R04007, EC 1.11.1.21). Catalysed by catalase-peroxidase: katG.
  Coniferyl alcohol <=> Guaiacyl lignin (R02596, EC 1.11.1.21). Catalysed by catalase-peroxidase: katG.
  Sinapyl alcohol <=> Syringyl lignin (R03919, EC 1.11.1.21). Catalysed by catalase-peroxidase: katG.
  Itaconate <=> Itaconyl-CoA. ATP + Itaconate + CoA <=> ADP + Orthophosphate + Itaconyl-CoA (R02404, EC 6.2.1.5). Catalysed by succinyl-CoA synthetase alpha subunit: sucD; succinyl-CoA synthetase beta subunit: sucC.
  2-Aminomuconate <=> gamma-Oxalocrotonate. 2-Aminomuconate + H2O <=> gamma-Oxalocrotonate + Ammonia (R03887, EC 3.5.99.5). Catalysed by 2-aminomuconate deaminase: RBH94_09735.
  D-Ribulose 5-phosphate <=> D-Ribulose. ATP + D-Ribulose <=> ADP + D-Ribulose 5-phosphate (R01526, EC 2.7.1.16). Catalysed by L-ribulokinase: RBH94_03305.
  GTP <=> Guanosine 3'-diphosphate 5'-triphosphate. ATP + GTP <=> AMP + Guanosine 3'-diphosphate 5'-triphosphate (R00429, EC 2.7.6.5). Catalysed by GTP diphosphokinase / guanosine-3',5'-bis(diphosphate) 3'-diphosphatase: RBH94_00955.
  Guanosine 3'-diphosphate 5'-triphosphate <=> Guanosine 3',5'-bis(diphosphate). Guanosine 3'-diphosphate 5'-triphosphate + H2O <=> Guanosine 3',5'-bis(diphosphate) + Orthophosphate (R03409, EC 3.6.1.11, 3.6.1.40). Catalysed by exopolyphosphatase / guanosine-5'-triphosphate,3'-diphosphate pyrophosphatase: RBH94_13210.
  Guanosine 3',5'-bis(diphosphate) <=> GDP. Guanosine 3',5'-bis(diphosphate) + H2O <=> GDP + Diphosphate (R00336, EC 3.1.7.2). Catalysed by GTP diphosphokinase / guanosine-3',5'-bis(diphosphate) 3'-diphosphatase: RBH94_00955.
  GDP <=> GTP. GTP + Pyruvate <=> GDP + Phosphoenolpyruvate (R00430, EC 2.7.1.40). Catalysed by pyruvate kinase: pyk.
  GTP <=> 3',5'-Cyclic GMP. GTP <=> 3',5'-Cyclic GMP + Diphosphate (R00434, EC 4.6.1.1). Catalysed by adenylate cyclase: RBH94_12610.
  Xanthosine 5'-phosphate <=> Xanthosine. Xanthosine 5'-phosphate + H2O <=> Xanthosine + Orthophosphate (R02719, EC 3.1.3.5). Catalysed by 5'-nucleotidase: RBH94_16015; 5'/3'-nucleotidase: surE.
  Xanthosine <=> Xanthine. Xanthosine + Orthophosphate <=> Xanthine + alpha-D-Ribose 1-phosphate (R02297, EC 2.4.2.1). Catalysed by purine-nucleoside phosphorylase: RBH94_03135; purine-nucleoside phosphorylase: deoD; purine/pyrimidine-nucleoside phosphorylase: RBH94_06925.
  dGTP <=> dGMP. dGTP + H2O <=> dGMP + Diphosphate (R01855, EC 3.6.1.-). Catalysed by XTP/dITP diphosphohydrolase: RBH94_00950.
  dGTP <=> Deoxyguanosine. dGTP + H2O <=> Deoxyguanosine + Triphosphate (R01856, EC 3.1.5.1). Catalysed by dGTPase: dgt (RBH94_06960).
  Deoxyguanosine <=> dGMP. dGMP + H2O <=> Deoxyguanosine + Orthophosphate (R01968, EC 3.1.3.5). Catalysed by 5'-nucleotidase: RBH94_16015; 5'/3'-nucleotidase: surE.
  Deoxyguanosine <=> Guanine. Deoxyguanosine + Orthophosphate <=> Guanine + 2-Deoxy-D-ribose 1-phosphate (R01969, EC 2.4.2.1). Catalysed by purine-nucleoside phosphorylase: RBH94_03135; purine-nucleoside phosphorylase: deoD.
  Dihydrofolate <=> Folate. Dihydrofolate + NAD+ <=> Folate + NADH + H+ (R02235, EC 1.5.1.3). Catalysed by dihydrofolate reductase: RBH94_07700.
  Folate <=> Tetrahydrofolate. Tetrahydrofolate + 2 NAD+ <=> Folate + 2 NADH + 2 H+ (R00937, EC 1.5.1.3). Catalysed by dihydrofolate reductase: RBH94_07700.
  Tetrahydrofolate <=> 10-Formyltetrahydrofolate. 10-Formyltetrahydrofolate + H2O <=> Formate + Tetrahydrofolate (R00944, EC 3.5.1.10). Catalysed by formyltetrahydrofolate deformylase: purU (RBH94_00590).
  Folinic acid <=> 5,10-Methenyltetrahydrofolate. ATP + Folinic acid + H+ <=> ADP + Orthophosphate + 5,10-Methenyltetrahydrofolate (R02301, EC 6.3.3.2). Catalysed by 5-formyltetrahydrofolate cyclo-ligase: RBH94_04785.
  Tetrahydrofolate <=> 10-Formyltetrahydrofolate. L-Methionyl-tRNA + 10-Formyltetrahydrofolate <=> Tetrahydrofolate + N-Formylmethionyl-tRNA (R03940, EC 2.1.2.9). Catalysed by methionyl-tRNA formyltransferase: fmt (RBH94_11910).
  Tetrahydrofolate <=> 5,10-Methenyltetrahydrofolate. 5'-Phosphoribosylglycinamide + 5,10-Methenyltetrahydrofolate + H2O <=> 5'-Phosphoribosyl-N-formylglycinamide + Tetrahydrofolate (R04326, EC 2.1.2.2). Catalysed by phosphoribosylglycinamide formyltransferase 1: RBH94_06380.
  Folate <=> Tetrahydrofolate. Tetrahydrofolate + 2 NADP+ <=> Folate + 2 NADPH + 2 H+ (R00940, EC 1.5.1.3). Catalysed by dihydrofolate reductase: RBH94_07700.
  Dihydrofolate <=> Folate. Dihydrofolate + NADP+ <=> Folate + NADPH + H+ (R02236, EC 1.5.1.3). Catalysed by dihydrofolate reductase: RBH94_07700.
  Hydrogen sulfide <=> Thiosulfate. Thiosulfate + Menaquinol <=> Sulfite + Hydrogen sulfide + Menaquinone (R10149, EC 1.8.5.5). Catalysed by thiosulfate reductase / polysulfide reductase chain A: RBH94_06210.
  Thiosulfate <=> Sulfite. Thiosulfate + Cyanide ion <=> Sulfite + Thiocyanate (R01931, EC 2.8.1.1). Catalysed by thiosulfate/3-mercaptopyruvate sulfurtransferase: RBH94_11425.
  Adenosine <=> Adenine. Adenosine + Orthophosphate <=> Adenine + alpha-D-Ribose 1-phosphate (R01561, EC 2.4.2.1). Catalysed by purine-nucleoside phosphorylase: RBH94_03135; purine-nucleoside phosphorylase: deoD; purine/pyrimidine-nucleoside phosphorylase: RBH94_06925.
  ATP <=> 3',5'-Cyclic AMP. ATP <=> 3',5'-Cyclic AMP + Diphosphate (R00089, EC 4.6.1.1). Catalysed by adenylate cyclase: RBH94_12610.
  dATP <=> dADP. dATP + Pyruvate <=> dADP + Phosphoenolpyruvate (R01138, EC 2.7.1.40). Catalysed by pyruvate kinase: pyk.
  dADP <=> dAMP. ATP + dAMP <=> ADP + dADP (R01547, EC 2.7.4.3). Catalysed by adenylate kinase: RBH94_02880.
  dAMP <=> Deoxyadenosine. dAMP + H2O <=> Deoxyadenosine + Orthophosphate (R02088, EC 3.1.3.5). Catalysed by 5'-nucleotidase: RBH94_16015; 5'/3'-nucleotidase: surE.
  Deoxyadenosine <=> Adenine. Deoxyadenosine + Orthophosphate <=> Adenine + 2-Deoxy-D-ribose 1-phosphate (R02557, EC 2.4.2.1). Catalysed by purine-nucleoside phosphorylase: RBH94_03135; purine-nucleoside phosphorylase: deoD.
  dAMP <=> Deoxyadenosine. ATP + Deoxyadenosine <=> ADP + dAMP (R02089, EC 2.7.1.76). Catalysed by deoxyadenosine/deoxycytidine kinase: RBH94_07795.
  L-Methionine <=> Methanethiol. L-Methionine + H2O <=> Methanethiol + Ammonia + 2-Oxobutanoate (R00654, EC 4.4.1.11). Catalysed by methionine-gamma-lyase: RBH94_12880.
  L-Methionine <=> L-Methionine S-oxide. L-Methionine + Thioredoxin disulfide + H2O <=> L-Methionine S-oxide + Thioredoxin (R02025, EC 1.8.4.14). Catalysed by L-methionine (R)-S-oxide reductase: RBH94_08240.
  Cob(I)yrinate a,c diamide <=> Adenosyl cobyrinate a,c diamide. Cob(I)yrinate a,c diamide + ATP <=> Adenosyl cobyrinate a,c diamide + Triphosphate (R05220, EC 2.5.1.17). Catalysed by cob(I)alamin adenosyltransferase: RBH94_01490.
  Hypoxanthine <=> Adenine. Adenine + H2O <=> Hypoxanthine + Ammonia (R01244, EC 3.5.4.2). Catalysed by adenine deaminase: ade (RBH94_15380).
  Hypoxanthine <=> Deoxyinosine. Deoxyinosine + Orthophosphate <=> Hypoxanthine + 2-Deoxy-D-ribose 1-phosphate (R02748, EC 2.4.2.1). Catalysed by purine-nucleoside phosphorylase: RBH94_03135; purine-nucleoside phosphorylase: deoD.
  IMP <=> GMP. IMP + Ammonia + NADP+ <=> GMP + NADPH + H+ (R01134, EC 1.7.1.7). Catalysed by GMP reductase: RBH94_11335.
  Dimethylallyl diphosphate <=> tRNA containing 6-isopentenyladenosine. Dimethylallyl diphosphate + tRNA adenine <=> Diphosphate + tRNA containing 6-isopentenyladenosine (R01122, EC 2.5.1.75). Catalysed by tRNA dimethylallyltransferase: miaA (RBH94_15600).
  3-Methyl-2-oxobutanoic acid <=> [Dihydrolipoyllysine-residue (2-methylpropanoyl)transferase] S-(2-methylpropanoyl)dihydrolipoyllysine. 3-Methyl-2-oxobutanoic acid + Enzyme N6-(lipoyl)lysine <=> [Dihydrolipoyllysine-residue (2-methylpropanoyl)transferase] S-(2-methylpropanoyl)dihydrolipoyllysine + CO2 (R01701, EC 1.2.4.4). Catalysed by 2-oxoisovalerate dehydrogenase E1 component: RBH94_13410.
  2-Oxobutanoate <=> Propanoyl-CoA. 2-Oxobutanoate + CoA <=> Propanoyl-CoA + Formate (R06987, EC 2.3.1.54). Catalysed by formate C-acetyltransferase: pflB.
  2-Oxobutanoate <=> 2-(alpha-Hydroxypropyl)thiamine diphosphate. 2-Oxobutanoate + Thiamin diphosphate <=> 2-(alpha-Hydroxypropyl)thiamine diphosphate + CO2 (R10996, EC 1.2.4.4). Catalysed by 2-oxoisovalerate dehydrogenase E1 component: RBH94_13410.
  2-(alpha-Hydroxypropyl)thiamine diphosphate <=> Enzyme N6-(S-propyldihydrolipoyl)lysine. 2-(alpha-Hydroxypropyl)thiamine diphosphate + Enzyme N6-(lipoyl)lysine <=> Enzyme N6-(S-propyldihydrolipoyl)lysine + Thiamin diphosphate (R10997, EC 1.2.4.4). Catalysed by 2-oxoisovalerate dehydrogenase E1 component: RBH94_13410.
  (S)-3-Methyl-2-oxopentanoic acid <=> [Dihydrolipoyllysine-residue (2-methylpropanoyl)transferase] S-(2-methylbutanoyl)dihydrolipoyllysine. (S)-3-Methyl-2-oxopentanoic acid + Enzyme N6-(lipoyl)lysine <=> [Dihydrolipoyllysine-residue (2-methylpropanoyl)transferase] S-(2-methylbutanoyl)dihydrolipoyllysine + CO2 (R04225, EC 1.2.4.4). Catalysed by 2-oxoisovalerate dehydrogenase E1 component: RBH94_13410.
  alpha-D-Glucose <=> D-Fructose (R00878, EC 5.3.1.5). Catalysed by xylose isomerase: xylA (RBH94_07655).
  D-Fructose <=> D-Fructose 6-phosphate. ATP + D-Fructose <=> ADP + D-Fructose 6-phosphate (R00760, EC 2.7.1.4). Catalysed by fructokinase: RBH94_02140, RBH94_12090.
  D-Fructose 1-phosphate <=> Glycerone phosphate. D-Fructose 1-phosphate <=> Glycerone phosphate + D-Glyceraldehyde (R02568, EC 4.1.2.13). Catalysed by fructose-bisphosphate aldolase, class II: fbaA.
  alpha-D-Glucose <=> beta-D-Glucose (R01602, EC 5.1.3.3). Catalysed by aldose 1-epimerase: RBH94_06325, RBH94_14970.
  alpha-D-Glucose <=> Dextrin. Dextrin + H2O <=> D-Glucose + Dextrin (R01791, EC 3.2.1.3). Catalysed by glucan 1,4-alpha-glucosidase: RBH94_11835.
  CTP <=> CMP. CTP + H2O <=> CMP + Diphosphate (R00515, EC 3.6.1.-). Catalysed by nucleoside triphosphate pyrophosphatase: RBH94_12410.
  CMP <=> Cytidine. CMP + H2O <=> Cytidine + Orthophosphate (R00511, EC 3.1.3.5). Catalysed by 5'-nucleotidase: RBH94_16015; 5'/3'-nucleotidase: surE.
  Cytidine <=> Uridine. Cytidine + H2O <=> Uridine + Ammonia (R01878, EC 3.5.4.5). Catalysed by cytidine deaminase: cdd (RBH94_03035).
  Cytidine <=> Cytosine. Cytidine + Orthophosphate <=> Cytosine + alpha-D-Ribose 1-phosphate (R02296, EC 2.4.2.2). Catalysed by purine/pyrimidine-nucleoside phosphorylase: RBH94_06925.
  CMP <=> Cytidine. ATP + Cytidine <=> ADP + CMP (R00513, EC 2.7.1.48). Catalysed by uridine kinase: udk (RBH94_10140).
  CMP <=> Cytidine. UTP + Cytidine <=> UDP + CMP (R00516). Catalysed by uridine kinase: udk.
  CMP <=> Cytidine. GTP + Cytidine <=> GDP + CMP (R00517, EC 2.7.1.48). Catalysed by uridine kinase: udk.
  CMP <=> Cytidine. dATP + Cytidine <=> dADP + CMP (R01548). Catalysed by uridine kinase: udk.
  CMP <=> Cytidine. dGTP + Cytidine <=> dGDP + CMP (R02091). Catalysed by uridine kinase: udk.
  CMP <=> Cytidine. dCTP + Cytidine <=> dCDP + CMP (R02371). Catalysed by uridine kinase: udk.
  CMP <=> Cytidine. dUTP + Cytidine <=> dUDP + CMP (R02372). Catalysed by uridine kinase: udk.
  CDP <=> CMP. ATP + CMP <=> ADP + CDP (R00512, EC 2.7.4.25). Catalysed by CMP/dCMP kinase: cmk (RBH94_13110).
  dUMP <=> dCMP. dCMP + H2O <=> dUMP + Ammonia (R01663, EC 3.5.4.12). Catalysed by dCMP deaminase: RBH94_06885.
  L-Serine <=> Dehydroalanine. L-Serine <=> Dehydroalanine + H2O (R00590, EC 4.3.1.17). Catalysed by L-serine dehydratase: RBH94_12935.
  L-Serine <=> L-Cysteine. L-Serine + Hydrogen sulfide <=> L-Cysteine + H2O (R00891, EC 4.2.1.22). Catalysed by cystathionine beta-synthase: RBH94_11700.
  L-Serine <=> 5,10-Methylenetetrahydromethanopterin. L-Serine + 5,6,7,8-Tetrahydromethanopterin <=> 5,10-Methylenetetrahydromethanopterin + Glycine + H2O (R09099, EC 2.1.2.1). Catalysed by glycine hydroxymethyltransferase: glyA.
  Chitin <=> N-Acetyl-D-glucosamine. Chitin + H2O <=> N-Acetyl-D-glucosamine + Chitin (R01206, EC 3.2.1.14). Catalysed by chitinase: RBH94_14060.
  Chitin <=> Chitobiose. Chitin + H2O <=> Chitobiose + Chitin (R02334, EC 3.2.1.14). Catalysed by chitinase: RBH94_14060.
  Chitobiose <=> N-Acetyl-D-glucosamine. Chitobiose + H2O <=> 2 N-Acetyl-D-glucosamine (R00022, EC 3.2.1.52). Catalysed by hexosaminidase: RBH94_03890, RBH94_04910, RBH94_08705, RBH94_14040.
  Uroporphyrinogen I <=> Coproporphyrinogen I. Uroporphyrinogen I <=> Coproporphyrinogen I + 4 CO2 (R04972, EC 4.1.1.37). Catalysed by uroporphyrinogen decarboxylase: hemE.
  Protoporphyrin <=> Magnesium protoporphyrin. ATP + Protoporphyrin + Magnesium cation + H2O <=> ADP + Orthophosphate + Magnesium protoporphyrin + 2 H+ (R03877, EC 6.6.1.1). Catalysed by magnesium chelatase subunit I: RBH94_10575.
  Heme <=> Heme O. Heme + H2O + trans,trans-Farnesyl diphosphate <=> Heme O + Diphosphate (R07411, EC 2.5.1.141). Catalysed by heme o synthase: cyoE (RBH94_07350).
  Heme O <=> Heme A. Heme O + H2O + 2 Acceptor <=> Heme A + 2 Reduced acceptor (R07412, EC 1.17.99.9). Catalysed by heme a synthase: RBH94_00355.
  Hydroxyproline <=> L-1-Pyrroline-3-hydroxy-5-carboxylate. Hydroxyproline + NAD+ <=> L-1-Pyrroline-3-hydroxy-5-carboxylate + NADH + H+ (R03291, EC 1.5.1.2). Catalysed by pyrroline-5-carboxylate reductase: proC.
  Hydroxyproline <=> L-1-Pyrroline-3-hydroxy-5-carboxylate. Hydroxyproline + NADP+ <=> L-1-Pyrroline-3-hydroxy-5-carboxylate + NADPH + H+ (R03293, EC 1.5.1.2). Catalysed by pyrroline-5-carboxylate reductase: proC.
  alpha-D-Ribose 1-phosphate <=> D-Ribose 5-phosphate (R01057, EC 5.4.2.2). Catalysed by phosphoglucomutase: RBH94_10710.
  UMP <=> UTP. UTP + H2O <=> UMP + Diphosphate (R00662, EC 3.6.1.-). Catalysed by nucleoside triphosphate pyrophosphatase: RBH94_12410.
  UMP <=> Uridine. UMP + H2O <=> Uridine + Orthophosphate (R00963, EC 3.1.3.5). Catalysed by 5'-nucleotidase: RBH94_16015; 5'/3'-nucleotidase: surE.
  UMP <=> Uracil. UMP + Diphosphate <=> Uracil + 5-Phospho-alpha-D-ribose 1-diphosphate (R00966, EC 2.4.2.9). Catalysed by uracil phosphoribosyltransferase: upp (RBH94_05495); pyrimidine operon attenuation protein / uracil phosphoribosyltransferase: RBH94_00210, pyrR (RBH94_13125).
  UMP <=> Uridine. UTP + Uridine <=> UDP + UMP (R00967). Catalysed by uridine kinase: udk.
  UMP <=> Uridine. GTP + Uridine <=> GDP + UMP (R00968, EC 2.7.1.48). Catalysed by uridine kinase: udk.
  UMP <=> Uridine. ITP + Uridine <=> IDP + UMP (R00970). Catalysed by uridine kinase: udk.
  UMP <=> Uridine. dGTP + Uridine <=> dGDP + UMP (R01880). Catalysed by uridine kinase: udk.
  UMP <=> Uridine. dTTP + Uridine <=> dTDP + UMP (R02097). Catalysed by uridine kinase: udk.
  UMP <=> Uridine. dCTP + Uridine <=> dCDP + UMP (R02327). Catalysed by uridine kinase: udk.
  UMP <=> Uridine. dUTP + Uridine <=> dUDP + UMP (R02332). Catalysed by uridine kinase: udk.
  Thiamin diphosphate <=> Thiamin monophosphate. Thiamin diphosphate + H2O <=> Thiamin monophosphate + Orthophosphate (R00615, EC 3.6.1.-). Catalysed by ribosome biogenesis GTPase / thiamine phosphate phosphatase: rsgA.
  Thiamin diphosphate <=> Thiamin triphosphate. Thiamin diphosphate + ADP <=> Thiamin triphosphate + AMP (R11319, EC 2.7.4.3). Catalysed by adenylate kinase: RBH94_02880.
  Menaquinone <=> Menaquinol. Menaquinone + H+ + NADH <=> Menaquinol + NAD+ (R02964, EC 1.6.5.2). Catalysed by NAD(P)H dehydrogenase (quinone): RBH94_11870.
  2-Polyprenyl-6-methoxy-1,4-benzoquinone <=> 2-Polyprenyl-3-methyl-6-methoxy-1,4-benzoquinone. 2-Polyprenyl-6-methoxy-1,4-benzoquinone + S-Adenosyl-L-methionine <=> 2-Polyprenyl-3-methyl-6-methoxy-1,4-benzoquinone + S-Adenosyl-L-homocysteine (R08774). Catalysed by demethylmenaquinone methyltransferase / 2-methoxy-6-polyprenyl-1,4-benzoquinol methylase: ubiE.
  Links Ubiquinol and Ubiquinone. 2 Ubiquinol + Oxygen + 4 H+ <=> 2 Ubiquinone + 2 H2O + 4 H+ (R11325, EC 7.1.1.7). Catalysed by cytochrome bd ubiquinol oxidase subunit I: RBH94_00825; cytochrome bd ubiquinol oxidase subunit II: cydB (RBH94_00830).
  meso-2,6-Diaminoheptanedioate <=> UDP-N-acetylmuramoyl-L-alanyl-gamma-D-glutamyl-meso-2,6-diaminopimelate. ATP + UDP-N-acetylmuramoyl-L-alanyl-D-glutamate + meso-2,6-Diaminoheptanedioate <=> ADP + Orthophosphate + UDP-N-acetylmuramoyl-L-alanyl-gamma-D-glutamyl-meso-2,6-diaminopimelate (R02788, EC 6.3.2.13). Catalysed by UDP-N-acetylmuramoyl-L-alanyl-D-glutamate--2,6-diaminopimelate ligase: RBH94_09265.
  UDP-N-acetylmuramoyl-L-alanyl-gamma-D-glutamyl-meso-2,6-diaminopimelate <=> UDP-N-acetylmuramoyl-L-alanyl-D-glutamyl-6-carboxy-L-lysyl-D-alanyl-D-alanine. ATP + UDP-N-acetylmuramoyl-L-alanyl-gamma-D-glutamyl-meso-2,6-diaminopimelate + D-Alanyl-D-alanine <=> ADP + Orthophosphate + UDP-N-acetylmuramoyl-L-alanyl-D-glutamyl-6-carboxy-L-lysyl-D-alanyl-D-alanine (R04617, EC 6.3.2.10). Catalysed by UDP-N-acetylmuramoyl-tripeptide--D-alanyl-D-alanine ligase: murF (RBH94_03055).
  UDP-N-acetylmuramoyl-L-alanyl-D-glutamyl-6-carboxy-L-lysyl-D-alanyl-D-alanine <=> Undecaprenyl-diphospho-N-acetylmuramoyl-L-alanyl-D-glutamyl-meso-2,6-diaminopimeloyl-D-alanyl-D-alanine. UDP-N-acetylmuramoyl-L-alanyl-D-glutamyl-6-carboxy-L-lysyl-D-alanyl-D-alanine + di-trans,poly-cis-Undecaprenyl phosphate <=> UMP + Undecaprenyl-diphospho-N-acetylmuramoyl-L-alanyl-D-glutamyl-meso-2,6-diaminopimeloyl-D-alanyl-D-alanine (R05630, EC 2.7.8.13). Catalysed by phospho-N-acetylmuramoyl-pentapeptide-transferase: mraY (RBH94_09270).
  Undecaprenyl-diphospho-N-acetylmuramoyl-L-alanyl-D-glutamyl-meso-2,6-diaminopimeloyl-D-alanyl-D-alanine <=> Undecaprenyl-diphospho-N-acetylmuramoyl-(N-acetylglucosamine)-L-alanyl-D-glutamyl-meso-2,6-diaminopimeloyl-D-alanyl-D-alanine. Undecaprenyl-diphospho-N-acetylmuramoyl-L-alanyl-D-glutamyl-meso-2,6-diaminopimeloyl-D-alanyl-D-alanine + UDP-N-acetyl-alpha-D-glucosamine <=> Undecaprenyl-diphospho-N-acetylmuramoyl-(N-acetylglucosamine)-L-alanyl-D-glutamyl-meso-2,6-diaminopimeloyl-D-alanyl-D-alanine + UDP (R05032, EC 2.4.1.227). Catalysed by UDP-N-acetylglucosamine--N-acetylmuramyl-(pentapeptide) pyrophosphoryl-undecaprenol N-acetylglucosamine transferase: murG (RBH94_09285).
  Sucrose <=> D-Glucose + D-Fructose. Sucrose + H2O <=> D-Fructose + D-Glucose (R00801, EC 3.2.1.20). Catalysed by alpha-glucosidase: RBH94_05920, RBH94_14275.
  Cellobiose <=> D-Glucose. Cellobiose + H2O <=> 2 D-Glucose (R00306, EC 3.2.1.21). Catalysed by beta-glucosidase: RBH94_00240, RBH94_12260, bglX, RBH94_14020.
  Cellodextrin <=> Cellobiose. Cellodextrin + (n-2) H2O <=> (n-2) D-Glucose + Cellobiose (R02887, EC 3.2.1.21). Catalysed by beta-glucosidase: RBH94_00240, RBH94_12260, bglX, RBH94_14020.
  beta-D-Glucoside <=> D-Glucose. beta-D-Glucoside + H2O <=> D-Glucose + ROH (R03527, EC 3.2.1.21). Catalysed by beta-glucosidase: RBH94_00240, RBH94_12260, bglX, RBH94_14020.
  L-Arabinose <=> L-Ribulose (R01761, EC 5.3.1.4). Catalysed by L-arabinose isomerase: araA (RBH94_03290).
  O-Succinyl-L-homoserine <=> L-Homocysteine. O-Succinyl-L-homoserine + Hydrogen sulfide <=> L-Homocysteine + Succinate (R01288, EC 2.5.1.-). Catalysed by O-succinylhomoserine sulfhydrylase: RBH94_07960.
  L-Formylkynurenine <=> Formylanthranilate. L-Formylkynurenine + H2O <=> Formylanthranilate + L-Alanine (R03936, EC 3.7.1.3). Catalysed by kynureninase: kynU.
  Anthranilate <=> L-Kynurenine. L-Kynurenine + H2O <=> Anthranilate + L-Alanine (R00987, EC 3.7.1.3). Catalysed by kynureninase: kynU.
  3-Hydroxyanthranilate <=> Cinnavalininate. 2 3-Hydroxyanthranilate + 4 Oxygen <=> Cinnavalininate + 2 Superoxide + 2 Hydrogen peroxide + 2 H+ (R02670, EC 1.11.1.21). Catalysed by catalase-peroxidase: katG.
  Nicotinate D-ribonucleotide <=> Nicotinate D-ribonucleoside. Nicotinate D-ribonucleotide + H2O <=> Nicotinate D-ribonucleoside + Orthophosphate (R03346, EC 3.1.3.5). Catalysed by 5'-nucleotidase: RBH94_16015; 5'/3'-nucleotidase: surE.
  Nicotinate D-ribonucleoside <=> Nicotinate. Nicotinate D-ribonucleoside + Orthophosphate <=> Nicotinate + alpha-D-Ribose 1-phosphate + H+ (R02295, EC 2.4.2.1). Catalysed by purine-nucleoside phosphorylase: RBH94_03135; purine-nucleoside phosphorylase: deoD.
  NAD+ <=> NADP+. ATP + NAD+ <=> ADP + NADP+ (R00104, EC 2.7.1.23). Catalysed by NAD+ kinase: RBH94_07500.
  NAD+ <=> Nicotinamide. NAD+ + Histone N6-acetyl-L-lysine + H2O <=> Nicotinamide + Histone-L-lysine + O-Acetyl-ADP-ribose + H+ (R10633, EC 2.3.1.286). Catalysed by NAD-dependent protein deacetylase/lipoamidase: RBH94_10955.
  NAD+ <=> Nicotinamide. NAD+ + Protein N6-acetyl-L-lysine + H2O <=> Nicotinamide + Protein lysine + O-Acetyl-ADP-ribose + H+ (R10634, EC 2.3.1.286). Catalysed by NAD-dependent protein deacetylase/lipoamidase: RBH94_10955.
  dGDP <=> dGTP. dGTP + Pyruvate <=> dGDP + Phosphoenolpyruvate (R01858, EC 2.7.1.40). Catalysed by pyruvate kinase: pyk.
  dGDP <=> dGMP. ATP + dGMP <=> ADP + dGDP (R02090, EC 2.7.4.8). Catalysed by guanylate kinase: gmk.
  dCDP <=> dCMP. ATP + dCMP <=> ADP + dCDP (R01665, EC 2.7.4.25). Catalysed by CMP/dCMP kinase: cmk.
  Links Enzyme N6-(lipoyl)lysine + 4-Methyl-2-oxopentanoate and [Dihydrolipoyllysine-residue (2-methylpropanoyl)transferase] S-(3-methylbutanoyl)dihydrolipoyllysine. 4-Methyl-2-oxopentanoate + Enzyme N6-(lipoyl)lysine <=> [Dihydrolipoyllysine-residue (2-methylpropanoyl)transferase] S-(3-methylbutanoyl)dihydrolipoyllysine + CO2 (R01702, EC 1.2.4.4). Catalysed by 2-oxoisovalerate dehydrogenase E1 component: RBH94_13410.
  L-Alanine <=> Pyruvate. L-Alanine + NAD+ + H2O <=> Pyruvate + Ammonia + NADH + H+ (R00396, EC 1.4.1.1). Catalysed by alanine dehydrogenase: ald (RBH94_04285), RBH94_13875.
  L-Alanine <=> D-Alanine (R00401, EC 5.1.1.1). Catalysed by alanine racemase: alr (RBH94_06125).
  Indole <=> L-Tryptophan. L-Serine + Indole <=> L-Tryptophan + H2O (R00674, EC 4.2.1.20). Catalysed by tryptophan synthase alpha chain: trpA; tryptophan synthase beta chain: trpB.
  Pyridoxal phosphate <=> Pyridoxamine phosphate. Pyridoxamine phosphate + H2O + Oxygen <=> Pyridoxal phosphate + Ammonia + Hydrogen peroxide (R00277, EC 1.4.3.5). Catalysed by pyridoxamine 5'-phosphate oxidase: pdxH.

This pathway is Metabolic pathways - Aestuariibaculum sp. YM273.
KEGG pathway aest01100
